KBase model GCF_000009865.1: Lysine biosynthesis
Organism: Staphylococcus haemolyticus JCSC1435
10 reactions and 6 genes.
The model file names no subsystems; reactions are grouped by the subsystem or pathway that their identifiers have in BiGG, VMH, KEGG or MetaCyc, so a group may be only a fragment of its pathway.

1. Acetyl-L,L-diaminopimelate aminotransferase, EC 2.6.1.-
   2-Oxoglutarate + N-acetyl-LL-2,6-diaminopimelate ⇌ L-Glutamate + L-2-Acetamido-6-oxopimelate  (cytosol)
   Genes: SH_RS09325

2. N-Succinyl-L-2,6-diaminoheptanedioate:2-oxoglutarate amino-transferase, EC 2.6.1.17
   2-Oxoglutarate + N-Succinyl-L-2,6-diaminopimelate ⇌ L-Glutamate + N-Succinyl-L-2-amino-6-oxopimelate  (cytosol)
   Genes: SH_RS02270

3. Acetyl-CoA:L-2,3,4,5-tetrahydrodipicolinate N2-acetyltransferase, EC 2.3.1.89
   H2O + Acetyl-CoA + tetrahydrodipicolinate ⇌ CoA + L-2-Acetamido-6-oxopimelate  (cytosol)
   Genes: SH_RS07365

4. N6-Acetyl-LL-2,6-diaminoheptanedioate amidohydrolase, EC 3.5.1.47
   H2O + N-acetyl-LL-2,6-diaminopimelate ⇌ Acetate + LL-2,6-Diaminopimelate  (cytosol)
   Genes: SH_RS07360

5. LL-2,6-Diaminoheptanedioate 2-epimerase, EC 5.1.1.7
   LL-2,6-Diaminopimelate ⇌ meso-2,6-Diaminopimelate  (cytosol)
   Genes: SH_RS07355

6. meso-2,6-diaminoheptanedioate carboxy-lyase (L-lysine-forming), EC 4.1.1.20
   H+ + meso-2,6-Diaminopimelate → CO2 + L-Lysine  (cytosol)
   Genes: SH_RS07350

7. UDP-N-acetylmuramoyl-L-alanyl-D-glutamate:(L)-meso-2,6-diaminoheptanedioate gamma-ligase (ADP-forming), EC 6.3.2.13
   ATP + meso-2,6-Diaminopimelate + UDP-N-acetylmuramoyl-L-alanyl-D-glutamate → ADP + Phosphate + H+ + UDP-N-acetylmuramoyl-L-alanyl-D-gamma-glutamyl-meso-2-6-diaminopimelate  (cytosol)

8. UDP-N-acetylmuramoyl-L-alanyl-D-glutamyl-meso-2,6-diaminoheptanedioate:D-alanyl-D-alanine ligase(ADP-forming), EC 6.3.2.10, 6.3.2.15
   ATP + Ala-Ala + UDP-N-acetylmuramoyl-L-alanyl-D-gamma-glutamyl-meso-2-6-diaminopimelate → ADP + Phosphate + H+ + UDP-N-acetylmuramoyl-L-alanyl-D-glutamyl-6-carboxy-L-lysyl-D-alanyl- D-alanine  (cytosol)

9. rxn03012, EC 3.5.99.-
   L-2-Amino-6-oxopimelate → H2O + H+ + tetrahydrodipicolinate  (cytosol)

10. 2,3,4,5-Tetrahydrodipicolinate:NADP+ oxidoreductase, EC 1.3.1.26
   NADPH + H+ + Dihydrodipicolinate → NADP + tetrahydrodipicolinate  (cytosol)

Genes: SH_RS09325, SH_RS07365, SH_RS07355, SH_RS07360, SH_RS07350, SH_RS02270